One subsystem of AGORA2 Bacillus cereus 95, a genome-scale metabolic model of Bacillus cereus 95, version 2.01: 21 reactions and 21 genes.

reaction | equation | compartment | EC | gene rule | PMID
Carbamoyl-Phosphate Synthase (Glutamine-Hydrolysing) | 2 ATP + L-glutamine + H2O + Bicarbonate -> 2 ADP + Carbamoyl phosphate + L-glutamate + 2 H+ + phosphate | cytosol | 6.3.5.5 | 526979.3.4101_4.peg or 526979.3.4102_1.peg | -
aspartate carbamoyltransferase | L-aspartate + Carbamoyl phosphate -> N-Carbamoyl-L-aspartate + H+ + phosphate | cytosol | 2.1.3.2 | 526979.3.4099_5.peg | -
Dihydroorotase | (S)-dihydroorotate + H2O <-> N-Carbamoyl-L-aspartate + H+ | cytosol | 3.5.2.3 | 526979.3.4100_6.peg | -
CTP Synthase (Glutamine) | ATP + L-glutamine + H2O + UTP -> ADP + CTP + L-glutamate + 2 H+ + phosphate | cytosol | 6.3.4.2 | 526979.3.5716_19.peg | -
Orotidine-5-phosphate pyrophosphate phosphoribosyltransferase | Orotate + 5-Phospho-alpha-D-ribose 1-diphosphate -> Orotidine 5-phosphate + Diphosphate | cytosol | 2.4.2.10 | 526979.3.4106_13.peg | -
Orotidine-5-Phosphate Decarboxylase | H+ + Orotidine 5-phosphate -> CO2 + UMP | cytosol | 4.1.1.23 | 526979.3.4105_14.peg | -
Uridine Kinase (ATP:Uridine) | ATP + Uridine -> ADP + H+ + UMP | cytosol | 2.7.1.213, 2.7.1.48 | BCERE0016_RS23290 or (WP_000088052.1 or BCERE0016_RS14940 or WP_000537085.1 or WP_000106091.1 or BCERE0016_RS15300) | -
cytidine kinase (dCTP:Cytidine) | Cytidine + dCTP -> CMP + dCDP + H+ | cytosol | 2.7.1.48 | BCERE0016_RS23290 | -
cytidine kinase (dUTP:Cytidine) | Cytidine + dUTP -> CMP + dUDP + H+ | cytosol | 2.7.1.48 | BCERE0016_RS23290 | -
cytidine kinase (dATP:Cytidine) | Cytidine + dATP -> CMP + dADP + H+ | cytosol | 2.7.1.48 | BCERE0016_RS23290 | -
cytidine kinase (dGTP:Cytidine) | Cytidine + dGTP -> CMP + dGDP + H+ | cytosol | 2.7.1.48 | BCERE0016_RS23290 | -
cytidine kinase (dTTP:Cytidine) | Cytidine + dTTP -> CMP + dTDP + H+ | cytosol | 2.7.1.48 | BCERE0016_RS23290 | -
uridine kinase (GTP:Uridine) | GTP + Uridine -> GDP + H+ + UMP | cytosol | 2.7.1.48 | BCERE0016_RS23290 or (WP_000088052.1 or BCERE0016_RS14940 or WP_000106091.1 or WP_000537085.1 or BCERE0016_RS15300) | -
uridine kinase (ITP:Uridine) | ITP(3-) + Uridine -> H+ + IDP(3-) + UMP | cytosol | 2.7.1.48 | BCERE0016_RS23290 or (WP_000537085.1 or WP_000106091.1 or BCERE0016_RS15300 or WP_000088052.1 or BCERE0016_RS14940) | -
uridine kinase (UTP:Uridine) | Uridine + UTP -> H+ + UDP + UMP | cytosol | 2.7.1.48 | BCERE0016_RS23290 | -
uridine kinase (dCTP:Uridine) | dCTP + Uridine -> dCDP + H+ + UMP | cytosol | 2.7.1.48 | BCERE0016_RS23290 | -
uridine kinase (dUTP:Uridine) | dUTP + Uridine -> dUDP + H+ + UMP | cytosol | 2.7.1.48 | BCERE0016_RS23290 | -
uridine kinase (dATP:Uridine) | dATP + Uridine -> dADP + H+ + UMP | cytosol | 2.7.1.48 | BCERE0016_RS23290 | -
uridine kinase (dGTP:Uridine) | dGTP + Uridine -> dGDP + H+ + UMP | cytosol | 2.7.1.48 | BCERE0016_RS23290 | -
uridine kinase (dTTP:Uridine) | dTTP + Uridine -> dTDP + H+ + UMP | cytosol | 2.7.1.48 | BCERE0016_RS23290 | -
yUMP synthetase | alpha-D-Ribose 5-phosphate + uracil <-> H2O + Pseudouridine 5-phosphate | cytosol | 4.2.1.70 | (BCERE0016_RS18840 and (BCERE0016_RS22320 or BCERE0016_RS02410 or BCERE0016_RS00405)) or unknown genes and (BCERE0016_RS07510 or WP_000440556.1) and BCERE0016_RS18425 and BCERE0016_RS23515) | -

Genes: 526979.3.4099_5.peg, 526979.3.4101_4.peg, 526979.3.4102_1.peg, 526979.3.5716_19.peg, 526979.3.4100_6.peg, 526979.3.4105_14.peg, 526979.3.4106_13.peg, BCERE0016_RS23290, WP_000088052.1, BCERE0016_RS14940, WP_000537085.1, WP_000106091.1, BCERE0016_RS15300, BCERE0016_RS18840, BCERE0016_RS22320, BCERE0016_RS02410, BCERE0016_RS00405, BCERE0016_RS07510, WP_000440556.1, BCERE0016_RS18425, BCERE0016_RS23515

Subsystem: Pyrimidine synthesis